Lactobacillus algidus DSM 15638 (Tjmoutinho/Lactobacillus): Retinol metabolism
Organism: Dellaglioa algida
3 reactions and 1 gene.
The model file names no subsystems; reactions are grouped by the subsystem or pathway that their identifiers have in BiGG, VMH, KEGG or MetaCyc, so a group may be only a fragment of its pathway.

- Palmitoyl-CoA + Retinol <=> CoA + Retinol palmitate in the cytosol. Palmitoyl-CoA:retinol O-acyltransferase (EC 2.3.1.76), encoded by 1423719_._4_._peg_._669.
- Retinol + Acyl-CoA <=> CoA + H+ + Retinyl ester in the cytosol. Acyl-CoA:retinol O-acyltransferase (EC 2.3.1.76), encoded by 1423719_._4_._peg_._669.
- Palmitoyl-CoA + 11-cis-Retinol <=> CoA + 11-cis-Retinyl palmitate in the cytosol. Palmitoyl-CoA:retinol O-acyltransferase (EC 2.3.1.76), encoded by 1423719_._4_._peg_._669.